Nitrogen metabolism in Gardnerella vaginalis
Subsystem of 2702.154 (emmamglass/bacterialvaginosis_interactions), a genome-scale metabolic model of Gardnerella vaginalis. It holds 3 reactions and 5 genes.
The model file names no subsystems; reactions are grouped by the subsystem or pathway that their identifiers have in BiGG, VMH, KEGG or MetaCyc, so a group may be only a fragment of its pathway.
Identifiers like gvh:HMPREF9231_0806 are KEGG genes, often of other species, which seem to stand in for this genome's matching genes.

1. ATP:carbamate phosphotransferase (rxn01016_c), EC 2.7.2.2
   Carbamate + ATP ⇌ ADP + Carbamoylphosphate  (cytosol)
   Genes: gvh:HMPREF9231_0806 or haxi:HAALTHF_04080n or gvg:HMPREF0421_20757

2. ammonium-hydroxide:NADP+ oxidoreductase (rxn14028_c), EC 1.7.1.4
   Nitrite + 3 NADH + 4 H+ → NH4OH + H2O + 3 NAD  (cytosol)
   Genes: mah:MEALZ_2286

3. reduced ferredoxin:dinitrogen oxidoreductase (ATP-hydrolysing) (rxn06874_c), EC 1.18.6.1
   N2 + 16 H2O + 16 ATP + 8 Reducedferredoxin ⇌ H2 + 16 ADP + 16 Phosphate + 2 NH3 + 6 H+ + 8 Oxidizedferredoxin  (cytosol)
   Genes: cyp:PCC8801_1785

Genes: gvh:HMPREF9231_0806, haxi:HAALTHF_04080n, gvg:HMPREF0421_20757, mah:MEALZ_2286, cyp:PCC8801_1785